# Cardiolipin Biosynthesis CL(16:1(9Z)/22:5(7Z,10Z,13Z,16Z,19Z)/22:5(7Z,10Z,13Z,16Z,19Z)/18:0) (SMP0078082, PW079098)

Organism: Bos taurus
Category: Metabolite Pathway / Metabolic
Propagated by homology from SMP0027884

## Description
Cardiolipin (CL) is an important component of the inner mitochondrial membrane where it constitutes about 20% of the total lipid composition. It is essential for the optimal function of numerous enzymes that are involved in mitochondrial energy metabolism. (Wikipedia) Cardiolipin biosynthesis occurs mainly in the mitochondria, but there also exists an alternative synthesis route for CDP-diacylglycerol that takes place in the endoplasmic reticulum. This second route may supplement this pathway. All membrane-localized enzymes are coloured dark green in the image. First, dihydroxyacetone phosphate (or glycerone phosphate) from glycolysis is used by the cytosolic enzyme glycerol-3-phosphate dehydrogenase [NAD(+)] to synthesize sn-glycerol 3-phosphate. Second, the mitochondrial outer membrane enzyme glycerol-3-phosphate acyltransferase esterifies an acyl-group to the sn-1 position of sn-glycerol 3-phosphate to form 1-acyl-sn-glycerol 3-phosphate (lysophosphatidic acid or LPA). Third, the enzyme 1-acyl-sn-glycerol-3-phosphate acyltransferase converts LPA into phosphatidic acid (PA or 1,2-diacyl-sn-glycerol 3-phosphate) by esterifying an acyl-group to the sn-2 position of the glycerol backbone. PA is then transferred to the inner mitochondrial membrane to continue cardiolipin synthesis. Fourth, magnesium-dependent phosphatidate cytidylyltransferase catalyzes the conversion of PA into CDP-diacylglycerol. Fifth, CDP-diacylglycerol--glycerol-3-phosphate 3-phosphatidyltransferase synthesizes phosphatidylglycerophosphate (PGP). Sixth, phosphatidylglycerophosphatase and protein-tyrosine phosphatase dephosphorylates PGP to form phosphatidylglycerol (PG). Last, cardiolipin synthase catalyzes the synthesis of cardiolipin by transferring a phosphatidyl group from a second CDP-diacylglycerol to PG. It requires a divalent metal cation cofactor.

## Proteins
Glycerol-3-phosphate dehydrogenase [NAD(+)], cytoplasmic (GPD1, Q5EA88); Phosphatidate cytidylyltransferase 2 (CDS2, A0JNC1); Dihydroxyacetone phosphate acyltransferase (GNPAT, A4IF87); CDP-diacylglycerol--glycerol-3-phosphate 3-phosphatidyltransferase, mitochondrial (PGS1, Q2KJ28); CRLS1 protein (CRLS1, A5PJS7); Protein tyrosine phosphatase, mitochondrial 1 (PTPMT1, Q2NKZ7); 1-acyl-sn-glycerol-3-phosphate acyltransferase delta (AGPAT4, Q5E9R2)

## Metabolites
CDP-DG(16:1(9Z)/22:5(7Z,10Z,13Z,16Z,19Z)); CDP-DG(22:5(7Z,10Z,13Z,16Z,19Z)/18:0); CL(16:1(9Z)/22:5(7Z,10Z,13Z,16Z,19Z)/22:5(7Z,10Z,13Z,16Z,19Z)/18:0); Clupanodonoyl-CoA; Coenzyme A; Cytidine monophosphate; Cytidine triphosphate; Dihydroxyacetone phosphate; Glycerol 3-phosphate; Hydrogen Ion; LPA(16:1(9Z)/0:0); NAD; NADH; PA(16:1(9Z)/22:5(7Z,10Z,13Z,16Z,19Z)); PG(16:1(9Z)/22:5(7Z,10Z,13Z,16Z,19Z)); PGP(16:1(9Z)/22:5(7Z,10Z,13Z,16Z,19Z)); Palmitoleyl-CoA; Phosphate; Pyrophosphate; Water

## Reactions and transport
1. NADH + Dihydroxyacetone phosphate + Hydrogen Ion => NAD + Glycerol 3-phosphate; enzyme: Glycerol-3-phosphate dehydrogenase [NAD(+)], cytoplasmic (GPD1)
2. Palmitoleyl-CoA + Glycerol 3-phosphate => Coenzyme A + LPA(16:1(9Z)/0:0); enzyme: Dihydroxyacetone phosphate acyltransferase (GNPAT)
3. Clupanodonoyl-CoA + LPA(16:1(9Z)/0:0) => Coenzyme A + PA(16:1(9Z)/22:5(7Z,10Z,13Z,16Z,19Z)); enzyme: 1-acyl-sn-glycerol-3-phosphate acyltransferase delta (AGPAT4)
4. Transport: PA(16:1(9Z)/22:5(7Z,10Z,13Z,16Z,19Z)) [Mitochondrial Outer Membrane] => PA(16:1(9Z)/22:5(7Z,10Z,13Z,16Z,19Z)) [Mitochondrial Inner Membrane]
5. PA(16:1(9Z)/22:5(7Z,10Z,13Z,16Z,19Z)) + Cytidine triphosphate => Pyrophosphate + CDP-DG(16:1(9Z)/22:5(7Z,10Z,13Z,16Z,19Z)); enzyme: Phosphatidate cytidylyltransferase 2 (CDS2); EC 2.7.7.41
6. Glycerol 3-phosphate + CDP-DG(16:1(9Z)/22:5(7Z,10Z,13Z,16Z,19Z)) => Cytidine monophosphate + PGP(16:1(9Z)/22:5(7Z,10Z,13Z,16Z,19Z)); enzyme: CDP-diacylglycerol--glycerol-3-phosphate 3-phosphatidyltransferase, mitochondrial (PGS1); EC 2.7.8.5
7. PGP(16:1(9Z)/22:5(7Z,10Z,13Z,16Z,19Z)) + Water => PG(16:1(9Z)/22:5(7Z,10Z,13Z,16Z,19Z)) + Phosphate; enzyme: Protein tyrosine phosphatase, mitochondrial 1 (PTPMT1)
8. CDP-DG(22:5(7Z,10Z,13Z,16Z,19Z)/18:0) + PG(16:1(9Z)/22:5(7Z,10Z,13Z,16Z,19Z)) => Cytidine monophosphate + CL(16:1(9Z)/22:5(7Z,10Z,13Z,16Z,19Z)/22:5(7Z,10Z,13Z,16Z,19Z)/18:0); enzyme: CRLS1 protein (CRLS1)

## Linked pathways
Glycolysis via Dihydroxyacetone phosphate

## References
PMID 22409430, PMID 16305752, PMID 19393038